# 2-Oxocarboxylic acid metabolism - Bacteroides zoogleoformans
KEGG pathway bzg01210
Organism: Bacteroides zoogleoformans (Prokaryotes > Bacteria > Bacteroidota > Bacteroides)
Genes are placed on KEGG's reference pathway by orthology. The organism may not use every step.
Class: Pathway map

## Valine/isoleucine biosynthesis, pyruvate => valine / 2-oxobutanoate => isoleucine (module M00019, complete in this genome)
1) Pyruvate => (S)-2-Acetolactate. (S)-2-Acetolactate + CO2 <=> 2 Pyruvate (R00226, EC 2.2.1.6). Catalysed by acetolactate synthase I/II/III large subunit: ilvB (C4H11_04210); acetolactate synthase I/III small subunit: ilvN (C4H11_04205).
2) (S)-2-Acetolactate <=> 3-Hydroxy-3-methyl-2-oxobutanoic acid (R05071, EC 1.1.1.86). Catalysed by ketol-acid reductoisomerase: ilvC (C4H11_04195).
3) 3-Hydroxy-3-methyl-2-oxobutanoic acid => (R)-2,3-Dihydroxy-3-methylbutanoate. (R)-2,3-Dihydroxy-3-methylbutanoate + NADP+ <=> 3-Hydroxy-3-methyl-2-oxobutanoic acid + NADPH + H+ (R04440, EC 1.1.1.86). Catalysed by ketol-acid reductoisomerase: ilvC.
Alternative to steps 2-3: (S)-2-Acetolactate => (R)-2,3-Dihydroxy-3-methylbutanoate. (R)-2,3-Dihydroxy-3-methylbutanoate + NADP+ <=> (S)-2-Acetolactate + NADPH + H+ (R04439, EC 1.1.1.86). Catalysed by ketol-acid reductoisomerase: ilvC.
4) (R)-2,3-Dihydroxy-3-methylbutanoate => 3-Methyl-2-oxobutanoic acid. (R)-2,3-Dihydroxy-3-methylbutanoate <=> 3-Methyl-2-oxobutanoic acid + H2O (R04441, EC 4.2.1.9). Catalysed by dihydroxy-acid dehydratase: C4H11_04215.
5) 3-Methyl-2-oxobutanoic acid <=> L-Valine. L-Valine + 2-Oxoglutarate <=> 3-Methyl-2-oxobutanoic acid + L-Glutamate (R01214, EC 2.6.1.42). Catalysed by branched-chain amino acid aminotransferase: C4H11_06335.
6) New starting compound: 2-Oxobutanoate => (S)-2-Aceto-2-hydroxybutanoate. Pyruvate + 2-Oxobutanoate <=> (S)-2-Aceto-2-hydroxybutanoate + CO2 (R08648, EC 2.2.1.6). Catalysed by acetolactate synthase I/II/III large subunit: ilvB; acetolactate synthase I/III small subunit: ilvN.
7) (S)-2-Aceto-2-hydroxybutanoate <=> (R)-3-Hydroxy-3-methyl-2-oxopentanoate (R05069, EC 1.1.1.86). Catalysed by ketol-acid reductoisomerase: ilvC.
8) (R)-3-Hydroxy-3-methyl-2-oxopentanoate => (R)-2,3-Dihydroxy-3-methylpentanoate. (R)-2,3-Dihydroxy-3-methylpentanoate + NADP+ <=> (R)-3-Hydroxy-3-methyl-2-oxopentanoate + NADPH + H+ (R05068, EC 1.1.1.86). Catalysed by ketol-acid reductoisomerase: ilvC.
9) (R)-2,3-Dihydroxy-3-methylpentanoate => (S)-3-Methyl-2-oxopentanoic acid. (R)-2,3-Dihydroxy-3-methylpentanoate <=> (S)-3-Methyl-2-oxopentanoic acid + H2O (R05070, EC 4.2.1.9). Catalysed by dihydroxy-acid dehydratase: C4H11_04215.
10) (S)-3-Methyl-2-oxopentanoic acid <=> L-Isoleucine. L-Isoleucine + 2-Oxoglutarate <=> (S)-3-Methyl-2-oxopentanoic acid + L-Glutamate (R02199, EC 2.6.1.42). Catalysed by branched-chain amino acid aminotransferase: C4H11_06335.

## Isoleucine biosynthesis, pyruvate => 2-oxobutanoate (module M00535, complete in this genome)
1) Pyruvate => (R)-2-Methylmalate. Acetyl-CoA + Pyruvate + H2O <=> (R)-2-Methylmalate + CoA (R07399, EC 2.3.3.21). Catalysed by (R)-citramalate synthase: C4H11_13820.
2) (R)-2-Methylmalate => 2-Methylmaleate. (R)-2-Methylmalate <=> 2-Methylmaleate + H2O (R03896, EC 4.2.1.35). Catalysed by 3-isopropylmalate/(R)-2-methylmalate dehydratase large subunit: leuC (C4H11_13810); 3-isopropylmalate/(R)-2-methylmalate dehydratase small subunit: leuD (C4H11_13815).
3) 2-Methylmaleate => D-erythro-3-Methylmalate. 2-Methylmaleate + H2O <=> D-erythro-3-Methylmalate (R03898, EC 4.2.1.35). Catalysed by 3-isopropylmalate/(R)-2-methylmalate dehydratase large subunit: leuC; 3-isopropylmalate/(R)-2-methylmalate dehydratase small subunit: leuD.
4) D-erythro-3-Methylmalate => 2-Oxobutanoate. 2-Oxobutanoate + CO2 + NADH + H+ <=> D-erythro-3-Methylmalate + NAD+ (R00994, EC 1.1.1.85). Catalysed by 3-isopropylmalate dehydrogenase: leuB (C4H11_13825).

## Leucine biosynthesis, 2-oxoisovalerate => 2-oxoisocaproate (module M00432, complete in this genome)
1) 3-Methyl-2-oxobutanoic acid + Acetyl-CoA => alpha-Isopropylmalate. alpha-Isopropylmalate + CoA <=> Acetyl-CoA + 3-Methyl-2-oxobutanoic acid + H2O (R01213, EC 2.3.3.13). Catalysed by 2-isopropylmalate synthase: C4H11_13805.
2) alpha-Isopropylmalate => (2R,3S)-3-Isopropylmalate. alpha-Isopropylmalate <=> 2-Isopropylmaleate + H2O (R03968, EC 4.2.1.33). Catalysed by 3-isopropylmalate/(R)-2-methylmalate dehydratase large subunit: leuC; 3-isopropylmalate/(R)-2-methylmalate dehydratase small subunit: leuD. Then: (2R,3S)-3-Isopropylmalate <=> 2-Isopropylmaleate + H2O (R04001, EC 4.2.1.33). Catalysed by 3-isopropylmalate/(R)-2-methylmalate dehydratase large subunit: leuC; 3-isopropylmalate/(R)-2-methylmalate dehydratase small subunit: leuD.
3) (2R,3S)-3-Isopropylmalate => 4-Methyl-2-oxopentanoate. (2R,3S)-3-Isopropylmalate + NAD+ <=> (2S)-2-Isopropyl-3-oxosuccinate + NADH + H+ (R04426, EC 1.1.1.85). Catalysed by 3-isopropylmalate dehydrogenase: leuB. Then: 4-Methyl-2-oxopentanoate + CO2 <=> (2S)-2-Isopropyl-3-oxosuccinate (R01652). Non-enzymatic.

## Pyruvate oxidation, pyruvate => acetyl-CoA (module M00307, complete in this genome)
1) Pyruvate + Thiamin diphosphate => 2-(alpha-Hydroxyethyl)thiamine diphosphate. Pyruvate + Thiamin diphosphate <=> 2-(alpha-Hydroxyethyl)thiamine diphosphate + CO2 (R00014, EC 2.2.1.6). Catalysed by acetolactate synthase I/II/III large subunit: ilvB; acetolactate synthase I/III small subunit: ilvN.
2) 2-(alpha-Hydroxyethyl)thiamine diphosphate + Enzyme N6-(lipoyl)lysine => [Dihydrolipoyllysine-residue acetyltransferase] S-acetyldihydrolipoyllysine + Thiamin diphosphate. Reaction R03270. No gene is listed for this step.
3) [Dihydrolipoyllysine-residue acetyltransferase] S-acetyldihydrolipoyllysine => Acetyl-CoA + Enzyme N6-(dihydrolipoyl)lysine. Reaction R02569. No gene is listed for this step.
Alternative to steps 1-3: Pyruvate => Acetyl-CoA. Pyruvate + CoA + NAD+ <=> Acetyl-CoA + CO2 + NADH + H+ (R00209, EC 1.2.1.104). Catalysed by dihydrolipoyl dehydrogenase: lpdA (C4H11_09335). Alternatively: 2 Reduced ferredoxin + Acetyl-CoA + CO2 + 2 H+ <=> 2 Oxidized ferredoxin + Pyruvate + CoA (R01196, EC 1.2.7.1, 1.2.7.11). Catalysed by 2-oxoglutarate/2-oxoacid ferredoxin oxidoreductase subunit alpha: C4H11_09685, C4H11_11165; 2-oxoglutarate/2-oxoacid ferredoxin oxidoreductase subunit beta: C4H11_09690, C4H11_11155; pyruvate-ferredoxin/flavodoxin oxidoreductase: nifJ (C4H11_05030). Alternatively: Pyruvate + CoA + Oxidized flavodoxin <=> Acetyl-CoA + CO2 + Reduced flavodoxin (R10866, EC 1.2.8.1). Catalysed by pyruvate-ferredoxin/flavodoxin oxidoreductase: nifJ.
4) Enzyme N6-(dihydrolipoyl)lysine => Enzyme N6-(lipoyl)lysine. Enzyme N6-(dihydrolipoyl)lysine + NAD+ <=> Enzyme N6-(lipoyl)lysine + NADH + H+ (R07618, EC 1.8.1.4). Catalysed by dihydrolipoyl dehydrogenase: lpdA.

## Ornithine biosynthesis, glutamate => ornithine (module M00028, partly present)
1) L-Glutamate => N-Acetyl-L-glutamate. Reaction R00259. No gene is listed for this step.
2) N-Acetyl-L-glutamate => N-Acetyl-L-glutamate 5-phosphate. ATP + N-Acetyl-L-glutamate <=> ADP + N-Acetyl-L-glutamate 5-phosphate (R02649, EC 2.7.2.8). Catalysed by acetylglutamate kinase: argB (C4H11_08780).
3) N-Acetyl-L-glutamate 5-phosphate => N-Acetyl-L-glutamate 5-semialdehyde. N-Acetyl-L-glutamate 5-semialdehyde + Orthophosphate + NADP+ <=> N-Acetyl-L-glutamate 5-phosphate + NADPH + H+ (R03443, EC 1.2.1.38). Catalysed by N-acetyl-gamma-glutamyl-phosphate reductase: C4H11_09040.
4) N-Acetyl-L-glutamate 5-semialdehyde => N-Acetylornithine. N-Acetylornithine + 2-Oxoglutarate <=> N-Acetyl-L-glutamate 5-semialdehyde + L-Glutamate (R02283, EC 2.6.1.11). Catalysed by acetylornithine/N-succinyldiaminopimelate aminotransferase: C4H11_09035.
5) N-Acetylornithine => L-Ornithine. N-Acetylornithine + H2O <=> Acetate + L-Ornithine (R00669, EC 3.5.1.16). Catalysed by acetylornithine deacetylase: C4H11_07285.

## Further reactions
L-Aspartate => 4-Phospho-L-aspartate. ATP + L-Aspartate <=> ADP + 4-Phospho-L-aspartate (R00480, EC 2.7.2.4). Catalysed by aspartate kinase: C4H11_13260.
4-Phospho-L-aspartate => L-Aspartate 4-semialdehyde. L-Aspartate 4-semialdehyde + Orthophosphate + NADP+ <=> 4-Phospho-L-aspartate + NADPH + H+ (R02291, EC 1.2.1.11). Catalysed by aspartate-semialdehyde dehydrogenase: C4H11_07355.
Links 2-Oxoglutarate + L-Phenylalanine and L-Glutamate + Phenylpyruvate. L-Phenylalanine + 2-Oxoglutarate <=> Phenylpyruvate + L-Glutamate (R00694, EC 2.6.1.1). Catalysed by aspartate aminotransferase: C4H11_04605, C4H11_11025.
Links 2-Oxoglutarate + L-Tyrosine and L-Glutamate + 3-(4-Hydroxyphenyl)pyruvate. L-Tyrosine + 2-Oxoglutarate <=> 3-(4-Hydroxyphenyl)pyruvate + L-Glutamate (R00734, EC 2.6.1.1). Catalysed by aspartate aminotransferase: C4H11_04605, C4H11_11025.
2-Oxoglutarate => Succinyl-CoA. 2 Reduced ferredoxin + Succinyl-CoA + CO2 + 2 H+ <=> 2 Oxidized ferredoxin + 2-Oxoglutarate + CoA (R01197, EC 1.2.7.11, 1.2.7.3). Catalysed by 2-oxoglutarate/2-oxoacid ferredoxin oxidoreductase subunit alpha: C4H11_09685, C4H11_11165; 2-oxoglutarate/2-oxoacid ferredoxin oxidoreductase subunit beta: C4H11_09690, C4H11_11155; 2-oxoglutarate ferredoxin oxidoreductase subunit delta: C4H11_11170; 2-oxoglutarate ferredoxin oxidoreductase subunit gamma: C4H11_11150.
2-Oxoglutarate => Succinyl-CoA. 2-Oxoglutarate + CoA + NAD+ <=> Succinyl-CoA + CO2 + NADH + H+ (R08549, EC 1.2.1.105). Catalysed by dihydrolipoyl dehydrogenase: lpdA.
2-Oxoadipate => Glutaryl-CoA. 2-Oxoadipate + CoA + NAD+ <=> Glutaryl-CoA + CO2 + NADH + H+ (R01933, EC 1.2.1.-). Catalysed by dihydrolipoyl dehydrogenase: lpdA.
3-Methyl-2-oxobutanoic acid => 2-Methylpropanoyl-CoA. 3-Methyl-2-oxobutanoic acid + CoA + NAD+ <=> 2-Methylpropanoyl-CoA + CO2 + NADH + H+ (R01210, EC 1.2.1.25). Catalysed by dihydrolipoyl dehydrogenase: lpdA.
2-Oxobutanoate <=> (S)-2-Aminobutanoate. (S)-2-Aminobutanoate + 2-Oxoglutarate <=> 2-Oxobutanoate + L-Glutamate (R10991, EC 2.6.1.42). Catalysed by branched-chain amino acid aminotransferase: C4H11_06335.
(S)-3-Methyl-2-oxopentanoic acid => (S)-2-Methylbutanoyl-CoA. (S)-3-Methyl-2-oxopentanoic acid + CoA + NAD+ <=> (S)-2-Methylbutanoyl-CoA + CO2 + NADH + H+ (R03171, EC 1.2.1.25). Catalysed by dihydrolipoyl dehydrogenase: lpdA.
Oxaloacetate <=> L-Aspartate. L-Aspartate + 2-Oxoglutarate <=> Oxaloacetate + L-Glutamate (R00355, EC 2.6.1.1). Catalysed by aspartate aminotransferase: C4H11_04605, C4H11_11025.
alpha-Isopropylmalate => (2R,3S)-3-Isopropylmalate. (2R,3S)-3-Isopropylmalate <=> alpha-Isopropylmalate (R10170, EC 4.2.1.33). Catalysed by 3-isopropylmalate/(R)-2-methylmalate dehydratase large subunit: leuC; 3-isopropylmalate/(R)-2-methylmalate dehydratase small subunit: leuD.
(2R,3S)-3-Isopropylmalate => 4-Methyl-2-oxopentanoate. (2R,3S)-3-Isopropylmalate + NAD+ <=> 4-Methyl-2-oxopentanoate + CO2 + NADH + H+ (R10052, EC 1.1.1.85). Catalysed by 3-isopropylmalate dehydrogenase: leuB.
4-Methyl-2-oxopentanoate <=> L-Leucine. L-Leucine + 2-Oxoglutarate <=> 4-Methyl-2-oxopentanoate + L-Glutamate (R01090, EC 2.6.1.42). Catalysed by branched-chain amino acid aminotransferase: C4H11_06335.
4-Methyl-2-oxopentanoate => 3-Methylbutanoyl-CoA. 4-Methyl-2-oxopentanoate + CoA + NAD+ <=> 3-Methylbutanoyl-CoA + CO2 + NADH + H+ (R01651, EC 1.2.1.25). Catalysed by dihydrolipoyl dehydrogenase: lpdA.
2-(2'-Methylthio)ethylmalic acid <=> 3-(2'-Methylthio)ethylmalic acid (R08620, EC 4.2.1.170). Catalysed by 3-isopropylmalate/(R)-2-methylmalate dehydratase large subunit: leuC.
Links 2-Oxo-5-methylthiopentanoic acid and Homomethionine. 2-Oxo-5-methylthiopentanoic acid + L-Amino acid <=> Homomethionine + 2-Oxo acid (R08622, EC 2.6.1.-). Catalysed by branched-chain amino acid aminotransferase: C4H11_06335.
2-(3'-Methylthio)propylmalic acid <=> 3-(3'-Methylthio)propylmalic acid (R08624, EC 4.2.1.170). Catalysed by 3-isopropylmalate/(R)-2-methylmalate dehydratase large subunit: leuC.
Links 2-Oxo-6-methylthiohexanoic acid and Dihomomethionine. 2-Oxo-6-methylthiohexanoic acid + L-Amino acid <=> Dihomomethionine + 2-Oxo acid (R08626, EC 2.6.1.-). Catalysed by branched-chain amino acid aminotransferase: C4H11_06335.
2-(4'-Methylthio)butylmalic acid <=> 3-(4'-Methylthio)butylmalic acid (R08628, EC 4.2.1.170). Catalysed by 3-isopropylmalate/(R)-2-methylmalate dehydratase large subunit: leuC.
2-(5'-Methylthio)pentylmalic acid <=> 3-(5'-Methylthio)pentylmalic acid (R08634, EC 4.2.1.170). Catalysed by 3-isopropylmalate/(R)-2-methylmalate dehydratase large subunit: leuC.
2-(6'-Methylthio)hexylmalic acid <=> 3-(6'-Methylthio)hexylmalic acid (R08641, EC 4.2.1.170). Catalysed by 3-isopropylmalate/(R)-2-methylmalate dehydratase large subunit: leuC.
2-(7'-Methylthio)heptylmalic acid <=> 3-(7'-Methylthio)heptylmalic acid (R08645, EC 4.2.1.170). Catalysed by 3-isopropylmalate/(R)-2-methylmalate dehydratase large subunit: leuC.

## Modules complete in this genome
Valine/isoleucine biosynthesis, pyruvate => valine / 2-oxobutanoate => isoleucine (M00019)
Isoleucine biosynthesis, pyruvate => 2-oxobutanoate (M00535)
Leucine biosynthesis, 2-oxoisovalerate => 2-oxoisocaproate (M00432)
Pyruvate oxidation, pyruvate => acetyl-CoA (M00307)
